AGORA 1.03 Clostridium sp. SS2/1: Heme synthesis
Organism: Clostridium sp. SS2/1
4 reactions and 4 genes.

reaction | equation | compartment | EC | gene rule | PMID
Coproporphyrinogen Oxidase (O2 Required) | Coproporphyrinogen III + 2 H+ + O2 -> 2 CO2 + 2 H2O + Protoporphyrinogen IX | cytosol | 1.3.3.3 | 411484.7.peg.1654 | -
glutamate-1-semialdehyde aminotransferase | L-Glutamate 1-semialdehyde <-> 5-Amino-4-oxopentanoate | cytosol | 5.4.3.8 | 411484.7.peg.381 | -
Porphobilinogen Synthase | 2 5-Amino-4-oxopentanoate -> 2 H2O + H+ + Porphobilinogen | cytosol | 4.2.1.24 | 411484.7.peg.382 | -
Hydroxymethylbilane Synthase | H2O + 4 Porphobilinogen -> Hydroxymethylbilane + 4 Ammonium | cytosol | 2.5.1.61, 4.3.1.8 | 411484.7.peg.379 | -

Genes: 411484.7.peg.1654, 411484.7.peg.381, 411484.7.peg.379, 411484.7.peg.382